Reactions with no subsystem in Pseudomonas putida KT2440
Subsystem of simplified_wt_putida (SBGlab/PET2PHA), a genome-scale metabolic model of Pseudomonas putida KT2440. It holds 80 reactions and 64 genes.

1. phosphoadenylyl selenate reductase thioredoxin
   3 Phosphoadenylylselenate + Reduced_thioredoxin -> 2 H + Adenosine 3 5 bisphosphate + selenite + Oxidized_thioredoxin  (cytosol)
   Genes: (PP_2328 and PP_5215) or (PP_2328 and PP_5069) or (PP_2328 and PP_0510)

2. alcohol dehydrogenase forward rxn ethanol acetaldehyde
   Ethanol + Pyrroloquinoline_quinone -> Acetaldehyde + Reduced pyrroloquinoline quinone  (periplasm)
   Genes: PP_2674

3. aldehyde dehydrogenase phenylacetaldehyde NAD
   H2O + NAD+ + Phenylacetaldehyde -> 2 H + Nicotinamide adenine dinucleotide reduced + Phenylacetic_acid  (cytosol)
   Genes: PP_2680 or (PP_3463 and PP_3464 and PP_3465)

4. aminopeptidase Gly Gly
   H2O + Glycylglycine -> 2 Glycine  (cytosol)
   Genes: PP_0980 or PP_2017

5. Biomass P putida KT2440 aa DNA RNA ATP murein FA ions
   46.9189 ATP [cytosol] + 41.3974 H2O [cytosol] + 0.000335 Nicotinamide adenine dinucleotide phosphate reduced [cytosol] + 0.000111 NADP+ [cytosol] + 0.26328 L_Proline [cytosol] + 0.010567 Ammonium [cytosol] + 0.006476 Phosphatidylglycerol dihexadecanoyl n C160 [cytosol] + 0.035135 Phosphatidylglycerol dihexadec 9 enoyl n C161 [cytosol] + 0.011714 phosphatidylethanolamine dihexadecanoyl n C160 [cytosol] + 0.063559 phosphatidylethanolamine dihexadec 9enoyl n C161 [cytosol] + 0.59827 L_Alanine [cytosol] + 0.000167 Coenzyme_A [cytosol] + 0.001786 NAD+ [cytosol] + 4.4e-05 Nicotinamide adenine dinucleotide reduced [cytosol] + 9.8e-05 Succinyl_CoA [cytosol] + 0.000279 Acetyl_CoA [cytosol] + 0.30181 L_Glutamate [cytosol] + 0.2107 GTP [cytosol] + 3.1e-05 Malonyl_CoA [cytosol] + 0.000223 FAD [cytosol] + 0.003522 Sodium [cytosol] + 0.000223 S Adenosyl L methionine [cytosol] + 0.000223 chorismate [cytosol] + 0.25151 L_Glutamine [cytosol] + 0.28469 L_Aspartate [cytosol] + 0.03327 Putrescine [cytosol] + 0.000223 10_Formyltetrahydrofolate [cytosol] + 0.000223 5 6 7 8 Tetrahydrofolate [cytosol] + 0.43131 Glycine [cytosol] + 0.12629 L_Histidine [cytosol] + 0.62877 L_Leucine [cytosol] + 0.25632 L_Threonine [cytosol] + 0.077592 L_Tryptophan [cytosol] + 0.055652 L_Cysteine [cytosol] + 0.12201 L_Methionine [cytosol] + 0.19104 L_Phenylalanine [cytosol] + 0.30127 L_Serine [cytosol] + 0.00634 Fe2 [cytosol] + 0.35425 L_Arginine [cytosol] + 0.15893 L_Asparagine [cytosol] + 0.000223 Ubiquinol_8 [cytosol] + 0.000223 Biotinyl 5 AMP [cytosol] + 0.002817 Cu2 [cytosol] + 0.000223 2Fe 2S iron sulfur cluster [cytosol] + 0.000223 4Fe 4S iron sulfur cluster [cytosol] + 0.000223 5_Methyltetrahydrofolate [cytosol] + 0.004226 Calcium [cytosol] + 0.004226 Chloride [cytosol] + 0.002817 Co2 [cytosol] + 0.15978 CTP [cytosol] + 0.010804 dATP [cytosol] + 0.01721 dCTP [cytosol] + 0.017423 dGTP [cytosol] + 0.010854 dTTP [cytosol] + 0.00634 Fe3 [cytosol] + 0.000223 Heme_O [cytosol] + 0.24455 L_Isoleucine [cytosol] + 0.15851 potassium [cytosol] + 3e-06 lipoate protein bound [cytosol] + 0.18034 L_Lysine [cytosol] + 0.007044 magnesium [cytosol] + 0.000223 5 10 Methylenetetrahydrofolate [cytosol] + 0.002817 Molybdate [cytosol] + 0.012699 two disacharide linked murein units pentapeptide crosslinked tetrapeptide A2pm D ala middle of chain [periplasm] + 0.002817 nickel [cytosol] + 0.000223 Protoheme [cytosol] + 0.011635 phospho 6 heptosyl 1 3 ethanolaminephosphate 2 phospho 4 heptosyl 1 5 kdo2 lipidA [cytosol] + 0.000223 Pyridoxal 5 phosphate [cytosol] + 0.000223 Riboflavin [cytosol] + 0.000223 Siroheme [cytosol] + 0.003522 Sulfate [cytosol] + 0.13592 L_Tyrosine [cytosol] + 5.5e-05 Undecaprenyl_diphosphate [cytosol] + 0.14322 UTP [cytosol] + 0.38903 L_Valine [cytosol] + 0.002817 Zinc [cytosol] -> 46.7502 ADP [cytosol] + 46.7502 H [cytosol] + 46.7467 Phosphate [cytosol] + 0.73868 Diphosphate [cytosol]

6. Biomass P putida KT2440 aa DNA RNA ATP murein FA ions
   46.9189 ATP [cytosol] + 41.3974 H2O [cytosol] + 0.000335 Nicotinamide adenine dinucleotide phosphate reduced [cytosol] + 0.000111 NADP+ [cytosol] + 0.26328 L_Proline [cytosol] + 0.010567 Ammonium [cytosol] + 0.004743 Phosphatidylglycerol dihexadecanoyl n C160 [cytosol] + 0.023561 Phosphatidylglycerol dihexadec 9 enoyl n C161 [cytosol] + 0.001578 Phosphatidylglycerol dioctadecanoyl n C180 [cytosol] + 0.010738 Phosphatidylglycerol dioctadec 11 enoyl n C181 [cytosol] + 0.00858 phosphatidylethanolamine dihexadecanoyl n C160 [cytosol] + 0.042623 phosphatidylethanolamine dihexadec 9enoyl n C161 [cytosol] + 0.002855 phosphatidylethanolamine dioctadecanoyl n C180 [cytosol] + 0.019426 phosphatidylethanolamine dioctadec 11 enoyl n C181 [cytosol] + 0.59827 L_Alanine [cytosol] + 0.000167 Coenzyme_A [cytosol] + 0.001786 NAD+ [cytosol] + 4.4e-05 Nicotinamide adenine dinucleotide reduced [cytosol] + 9.8e-05 Succinyl_CoA [cytosol] + 0.000279 Acetyl_CoA [cytosol] + 0.30181 L_Glutamate [cytosol] + 0.2107 GTP [cytosol] + 3.1e-05 Malonyl_CoA [cytosol] + 0.000223 FAD [cytosol] + 0.003522 Sodium [cytosol] + 0.000223 S Adenosyl L methionine [cytosol] + 0.000223 chorismate [cytosol] + 0.25151 L_Glutamine [cytosol] + 0.28469 L_Aspartate [cytosol] + 0.03327 Putrescine [cytosol] + 0.000223 10_Formyltetrahydrofolate [cytosol] + 0.000223 5 6 7 8 Tetrahydrofolate [cytosol] + 0.43131 Glycine [cytosol] + 0.12629 L_Histidine [cytosol] + 0.62877 L_Leucine [cytosol] + 0.25632 L_Threonine [cytosol] + 0.077592 L_Tryptophan [cytosol] + 0.055652 L_Cysteine [cytosol] + 0.12201 L_Methionine [cytosol] + 0.19104 L_Phenylalanine [cytosol] + 0.30127 L_Serine [cytosol] + 0.00634 Fe2 [cytosol] + 0.35425 L_Arginine [cytosol] + 0.15893 L_Asparagine [cytosol] + 0.000223 Ubiquinol_8 [cytosol] + 0.000223 Biotinyl 5 AMP [cytosol] + 0.002817 Cu2 [cytosol] + 0.000223 2Fe 2S iron sulfur cluster [cytosol] + 0.000223 4Fe 4S iron sulfur cluster [cytosol] + 0.000223 5_Methyltetrahydrofolate [cytosol] + 0.004226 Calcium [cytosol] + 0.004226 Chloride [cytosol] + 0.002817 Co2 [cytosol] + 0.15978 CTP [cytosol] + 0.010804 dATP [cytosol] + 0.01721 dCTP [cytosol] + 0.017423 dGTP [cytosol] + 0.010854 dTTP [cytosol] + 0.00634 Fe3 [cytosol] + 0.000223 Heme_O [cytosol] + 0.24455 L_Isoleucine [cytosol] + 0.15851 potassium [cytosol] + 3e-06 lipoate protein bound [cytosol] + 0.18034 L_Lysine [cytosol] + 0.007044 magnesium [cytosol] + 0.000223 5 10 Methylenetetrahydrofolate [cytosol] + 0.002817 Molybdate [cytosol] + 0.012699 two disacharide linked murein units pentapeptide crosslinked tetrapeptide A2pm D ala middle of chain [periplasm] + 0.002817 nickel [cytosol] + 0.000223 Protoheme [cytosol] + 0.011635 phospho 6 heptosyl 1 3 ethanolaminephosphate 2 phospho 4 heptosyl 1 5 kdo2 lipidA [cytosol] + 0.000223 Pyridoxal 5 phosphate [cytosol] + 0.000223 Riboflavin [cytosol] + 0.000223 Siroheme [cytosol] + 0.003522 Sulfate [cytosol] + 0.13592 L_Tyrosine [cytosol] + 5.5e-05 Undecaprenyl_diphosphate [cytosol] + 0.14322 UTP [cytosol] + 0.38903 L_Valine [cytosol] + 0.002817 Zinc [cytosol] -> 46.7502 ADP [cytosol] + 46.7502 H [cytosol] + 46.7467 Phosphate [cytosol] + 0.73868 Diphosphate [cytosol] Closed in the default model.

7. Biomass P putida KT2440 aa DNA RNA ATP murein FA ions soluble
   46.9189 ATP [cytosol] + 41.3974 H2O [cytosol] + 0.000335 Nicotinamide adenine dinucleotide phosphate reduced [cytosol] + 0.000111 NADP+ [cytosol] + 0.26328 L_Proline [cytosol] + 0.010567 Ammonium [cytosol] + 0.004354 Phosphatidylglycerol dihexadecanoyl n C160 [cytosol] + 0.021632 Phosphatidylglycerol dihexadec 9 enoyl n C161 [cytosol] + 0.001449 Phosphatidylglycerol dioctadecanoyl n C180 [cytosol] + 0.009859 Phosphatidylglycerol dioctadec 11 enoyl n C181 [cytosol] + 0.007882 phosphatidylethanolamine dihexadecanoyl n C160 [cytosol] + 0.039155 phosphatidylethanolamine dihexadec 9enoyl n C161 [cytosol] + 0.002622 phosphatidylethanolamine dioctadecanoyl n C180 [cytosol] + 0.017845 phosphatidylethanolamine dioctadec 11 enoyl n C181 [cytosol] + 0.59827 L_Alanine [cytosol] + 0.000167 Coenzyme_A [cytosol] + 0.001786 NAD+ [cytosol] + 4.4e-05 Nicotinamide adenine dinucleotide reduced [cytosol] + 9.8e-05 Succinyl_CoA [cytosol] + 0.000279 Acetyl_CoA [cytosol] + 0.30181 L_Glutamate [cytosol] + 0.2107 GTP [cytosol] + 3.1e-05 Malonyl_CoA [cytosol] + 0.000223 FAD [cytosol] + 0.003522 Sodium [cytosol] + 0.000223 S Adenosyl L methionine [cytosol] + 0.000223 chorismate [cytosol] + 0.25151 L_Glutamine [cytosol] + 0.000223 Adenosylcobalamin [cytosol] + 0.28469 L_Aspartate [cytosol] + 0.03327 Putrescine [cytosol] + 0.000223 10_Formyltetrahydrofolate [cytosol] + 0.000223 5 6 7 8 Tetrahydrofolate [cytosol] + 0.43131 Glycine [cytosol] + 0.12629 L_Histidine [cytosol] + 0.62877 L_Leucine [cytosol] + 0.25632 L_Threonine [cytosol] + 0.077592 L_Tryptophan [cytosol] + 0.055652 L_Cysteine [cytosol] + 0.12201 L_Methionine [cytosol] + 0.19104 L_Phenylalanine [cytosol] + 0.30127 L_Serine [cytosol] + 0.00634 Fe2 [cytosol] + 0.35425 L_Arginine [cytosol] + 0.15893 L_Asparagine [cytosol] + 0.000223 Ubiquinol_8 [cytosol] + 0.000223 Reduced_glutathione [cytosol] + 0.000223 Biotinyl 5 AMP [cytosol] + 0.002817 Cu2 [cytosol] + 0.000223 bis molybdopterin guanine dinucleotide [cytosol] + 0.000223 2Fe 2S iron sulfur cluster [cytosol] + 0.000223 4Fe 4S iron sulfur cluster [cytosol] + 0.000223 5_Methyltetrahydrofolate [cytosol] + 0.004226 Calcium [cytosol] + 0.004226 Chloride [cytosol] + 0.002817 Co2 [cytosol] + 0.15978 CTP [cytosol] + 0.010804 dATP [cytosol] + 0.01721 dCTP [cytosol] + 0.017423 dGTP [cytosol] + 0.010854 dTTP [cytosol] + 0.00634 Fe3 [cytosol] + 0.000223 Heme_O [cytosol] + 0.24455 L_Isoleucine [cytosol] + 0.15851 potassium [cytosol] + 0.000223 lipoate protein bound [cytosol] + 0.18034 L_Lysine [cytosol] + 0.007044 magnesium [cytosol] + 0.000223 5 10 Methylenetetrahydrofolate [cytosol] + 0.002817 Molybdate [cytosol] + 0.002817 nickel [cytosol] + 0.000223 Protoheme [cytosol] + 0.000223 Pyridoxal 5 phosphate [cytosol] + 0.000223 Riboflavin [cytosol] + 0.000223 Siroheme [cytosol] + 0.003522 Sulfate [cytosol] + 0.13592 L_Tyrosine [cytosol] + 5.5e-05 Undecaprenyl_diphosphate [cytosol] + 0.14322 UTP [cytosol] + 0.38903 L_Valine [cytosol] + 0.002817 Zinc [cytosol] + 1.8e-05 cardiolipin tetratetradecanoyl n C140 [periplasm] + 0.000578 cardiolipin tetrahexadecanoyl n C160 [periplasm] + 0.002873 cardiolipin tetrahexadec 9 enoyl n C161 [periplasm] + 0.000192 cardiolipin tetraoctadecanoyl n C180 [periplasm] + 0.001309 cardiolipin tetraoctadec 11 enoyl n C181 [periplasm] + 0.00041 cyclopropane phosphatidylethanolamine dihexadec 9 10 cyclo anoyl n C160 cyclo [cytosol] + 0.000226 cyclopropane phosphatidylglycerol dihexadec 9 10 cyclo anoyl n C160 cyclo [cytosol] + 0.008696 Lipopolysacharide LPS from P putida KT2440 [extracellular space] + 0.002817 Mn2 [cytosol] + 0.000223 molybdopterin guanine dinucleotide [cytosol] + 0.001979 two linked disacharide tripeptide murein units uncrosslinked middle of chain [periplasm] + 0.000326 two disacharide linked murein units tripeptide crosslinked tetrapeptide A2pm D ala middle of chain [periplasm] + 0.007917 two linked disacharide tetrapeptide murein units uncrosslinked middle of chain [periplasm] + 0.002941 two disacharide linked murein units tetrapeptide corsslinked tetrapeptide A2pm D ala middle of chain [periplasm] + 6.6e-05 three disacharide linked murein units tetrapeptide crosslinked tetrapeptide A2pm D ala tetrapeptide corsslinked tetrapeptide A2pm D ala middle of chain [periplasm] + 0.000251 phosphatidylethanolamine ditetradecanoyl n C140 [cytosol] + 0.000138 Phosphatidylglycerol ditetradecanoyl n C140 [cytosol] + 0.000223 Reduced pyrroloquinoline quinone [cytosol] + 0.000223 Pyoverdine P putida specific [extracellular space] + 0.000223 Tetrahydromonapterin [cytosol] + 0.000223 Thiamine_diphosphate [cytosol] -> 46.7502 ADP [cytosol] + 46.7502 H [cytosol] + 46.7467 Phosphate [cytosol] + 0.73868 Diphosphate [cytosol] Closed in the default model.

8. L allo Threonine Aldolase
   L Allo threonine <-> Acetaldehyde + Glycine  (cytosol)
   Genes: PP_0321

9. aminopeptidase Gly Phe
   H2O + Glycyl L phenylalanin -> Glycine + L_Phenylalanine  (cytosol)
   Genes: PP_2017 or PP_0980

10. aminopeptidase LeuLeu
   H2O + leucyl_leucine -> 2 L_Leucine  (cytosol)
   Genes: PP_0980 or PP_2017

11. leucine dehydrogenase
   H2O + NAD+ + L_Leucine <-> H + Ammonium + Nicotinamide adenine dinucleotide reduced + 4 Methyl 2 oxopentanoate  (cytosol)
   Genes: PP_4617

12. Arginine Deiminase
   H2O + L_Arginine -> Ammonium + L_Citrulline  (cytosol)
   Genes: PP_1001

13. catalase periplasm
   2 Hydrogen_peroxide -> 2 H2O + O2  (periplasm)
   Genes: PP_0481 or PP_2887

14. cytosine 5 methyltransferase
   S Adenosyl L methionine + Cytosine <-> H + S Adenosyl L homocysteine + 5_Methylcytosine  (cytosol)
   Genes: PP_3989

15. Precorrin 3B synthase CobG
   2 H + O2 + Nicotinamide adenine dinucleotide reduced + Precorrin 3 A -> H2O + NAD+ + Precorrin_3B  (cytosol)
   Genes: PP_4829

16. cysteine synthase S sulfo L cysteine
   O Acetyl L serine + Thiosulfate -> Acetate + S Sulfo L cysteine  (cytosol)
   Genes: PP_1654

17. D Amino acid dehydrogenase phe D
   H2O + FAD + D_Phenylalanine -> Ammonium + FADH2 + Phenylpyruvate  (cytosol)
   Genes: PP_5270 or PP_4434 or PP_2246

18. Dihydromonapterin reductase
   H + Nicotinamide adenine dinucleotide reduced + Dihydromonapterin -> NAD+ + Tetrahydromonapterin  (cytosol)
   Genes: PP_2432

19. dihydroneopterin aldolase
   Dihydroneopterin -> 2 Amino 4 hydroxy 6 hydroxymethyl 7 8 dihydropteridine + Glycolaldehyde  (cytosol)
   Genes: PP_0392

20. 3 dehydroquinate dehydratase
   3_Dehydroquinate <-> H2O + 3_Dehydroshikimate  (cytosol)
   Genes: PP_0560 or PP_3003 or PP_2407

21. shikimate dehydrogenase
   H + Nicotinamide adenine dinucleotide phosphate reduced + 3_Dehydroshikimate -> NADP+ + Shikimate  (cytosol)
   Genes: PP_3768

22. DsbCglutathione thiotransferase
   protein disulfide isomerase II oxidized + 2 Reduced_glutathione -> protein disulfide isomerase II reduced + Oxidized_glutathione  (periplasm)
   Genes: PP_1469

23. DsbD reductase
   Reduced_thioredoxin + fused thioldisulfide interchange protein oxidized -> Oxidized_thioredoxin + fused thioldisulfide interchange protein reduced  (cytosol)
   Genes: (PP_0561 and PP_5215) or (PP_0561 and PP_0510) or (PP_0561 and PP_5069) or (PP_4235 and PP_5215) or (PP_4235 and PP_0510) or (PP_4235 and PP_5069)

24. DsbGglutathione thiotransferase
   2 Reduced_glutathione + periplasmic disulfide isomerasethiol disulphide oxidase oxidized -> Oxidized_glutathione + periplasmic disulfide isomerasethiol disulphide oxidase reduced  (periplasm)
   Genes: PP_4237

25. 3 hydroxyacyl CoA dehydratase 3 hydroxybutanoyl CoA
   S 3 Hydroxybutanoyl CoA <-> R 3 Hydroxybutanoyl CoA  (cytosol)
   Genes: PP_2136

26. R hydroxy acyl CoA thioesterase C40
   H2O + R 3 Hydroxybutanoyl CoA -> H + Coenzyme_A + R 3 Hydroxybutanoate  (cytosol)
   Genes: PP_4762 Closed in the default model.

27. acetoacetyl CoA synthetase
   ATP + Coenzyme_A + Acetoacetate -> AMP + Diphosphate + Acetoacetyl_CoA  (cytosol)
   Genes: PP_3071

28. acetoin dehydrogenase
   Coenzyme_A + NAD+ + R Acetoin -> H + Nicotinamide adenine dinucleotide reduced + Acetyl_CoA + Acetaldehyde  (cytosol)
   Genes: PP_0555 and PP_0554 and PP_0553 and PP_0556

29. oxoglutarate dehydrogenase dihydrolipoamide S succinyltransferase reversible
   Coenzyme_A + S_Succinyldihydrolipoamide <-> Succinyl_CoA + Dihydrolipoamide  (cytosol)
   Genes: PP_4188

30. fatty acid CoA ligase decanoate
   ATP + Coenzyme_A + Decanoate n C100 -> AMP + Diphosphate + Decanoyl CoA n C100CoA  (cytosol)
   Genes: PP_4549 or PP_4550

31. fatty acid CoA ligase dodecanoate
   ATP + Coenzyme_A + Dodecanoate n C120 -> AMP + Diphosphate + Dodecanoyl CoA n C120CoA  (cytosol)
   Genes: PP_4549 or PP_4550

32. fatty acid CoA ligase tetradecenoate
   ATP + Coenzyme_A + tetradecenoate n C141 -> AMP + Diphosphate + Tetradecenoyl CoA n C141CoA  (cytosol)
   Genes: PP_4549 or PP_4550

33. tetradecenoyl coa cis trans isomerization
   Tetradecenoyl CoA n C141CoA -> trans Tetradec 2 enoyl CoA  (cytosol)
   Genes: PP_2136

34. fatty acid CoA ligase hexadecenoate
   ATP + Coenzyme_A + Hexadecenoate n C161 -> AMP + Diphosphate + Hexadecenoyl CoA n C161CoA  (cytosol)
   Genes: PP_4549 or PP_4550

35. fatty acid CoA ligase
   ATP + Coenzyme_A + vaccenic_acid -> AMP + Diphosphate + vaccenyl coenzyme A  (cytosol)
   Genes: PP_4549 or PP_4550

36. fatty acid CoA thioesterase vaccenic acic
   H2O + vaccenyl coenzyme A -> H + Coenzyme_A + vaccenic_acid  (cytosol)
   Genes: PP_4762

37. fatty acid CoA ligase
   ATP + Coenzyme_A + linoleic acid all cis C182 n 6 -> AMP + Diphosphate + linoleic coenzyme A  (cytosol)
   Genes: PP_4549 or PP_4550

38. fatty acid CoA thioesterase linoleic acid
   H2O + linoleic coenzyme A -> H + Coenzyme_A + linoleic acid all cis C182 n 6  (cytosol)
   Genes: PP_4762

39. fatty acid CoA ligase heptanoate
   ATP + Coenzyme_A + heptanoate -> AMP + Diphosphate + Heptanoyl_CoA  (cytosol)
   Genes: PP_4549 or PP_4550

40. fatty acid CoA ligase octanoate
   ATP + Coenzyme_A + octanoate n C80 -> AMP + Diphosphate + Octanoyl CoA n C80CoA  (cytosol)
   Genes: PP_4549 or PP_4550

41. 3 ketoacyl CoA thiolase
   Coenzyme_A + 3 Oxohexanoyl CoA -> Acetyl_CoA + Butanoyl_CoA  (cytosol)
   Genes: PP_2137 or PP_2215

42. 3 ketoacyl CoA thiolase
   Coenzyme_A + 3 Oxooctanoyl CoA -> Acetyl_CoA + Hexanoyl CoA n C60CoA  (cytosol)
   Genes: PP_2137 or PP_2215

43. 3 ketoacyl CoA thiolase
   Coenzyme_A + 3 Oxodecanoyl CoA -> Acetyl_CoA + Octanoyl CoA n C80CoA  (cytosol)
   Genes: PP_2137 or PP_2215

44. 3 ketoacyl CoA thiolase
   Coenzyme_A + 3 Oxododecanoyl CoA -> Acetyl_CoA + Decanoyl CoA n C100CoA  (cytosol)
   Genes: PP_2137 or PP_2215

45. 3 ketoacyl CoA thiolase
   Coenzyme_A + 3 Oxotetradecanoyl CoA -> Acetyl_CoA + Dodecanoyl CoA n C120CoA  (cytosol)
   Genes: PP_2137 or PP_2215

46. 3 ketoacyl CoA thiolase
   Coenzyme_A + 3 Oxohexadecanoyl CoA -> Acetyl_CoA + Tetradecanoyl CoA n C140CoA  (cytosol)
   Genes: PP_2137 or PP_2215

47. 3 ketoacyl CoA thiolase
   Coenzyme_A + 3 Oxooctadecanoyl CoA -> Acetyl_CoA + Palmitoyl CoA n C160CoA  (cytosol)
   Genes: PP_2137 or PP_2215

48. acetyl CoA C acyltransferase 3 oxovaleryl CoA
   Coenzyme_A + 3 Ocopentanoyl CoA -> Acetyl_CoA + Propanoyl_CoA  (cytosol)
   Genes: PP_2137 or PP_2215

49. adipate_CoA ligase
   ATP + H + Coenzyme_A + Adipic acid -> AMP + Diphosphate + Adipyl-Coa  (cytosol)

50. adipyl_CoA dehydrogenase
   FAD + Adipyl-Coa -> H + FADH2 + 2 3 dehydroadipyl CoA  (cytosol)

51. FMN reductase
   H + Nicotinamide adenine dinucleotide phosphate reduced + FMN <-> NADP+ + Reduced_FMN  (cytosol)
   Genes: PP_1638

52. glyoxylate oxidase
   H2O + O2 + Glyoxylate -> H + Hydrogen_peroxide + Oxalate  (cytosol)

53. NADH peroxidase, EC 1.11.1.1
   H + Nicotinamide adenine dinucleotide reduced + Hydrogen_peroxide -> 2 H2O + NAD+  (cytosol)
   Genes: PP_2439 and PP_2440

54. 3 hydroxyacyl CoA dehydrogenase 3 oxovaleryl CoA
   NAD+ + 3 Hydroxypentoyl CoA -> H + Nicotinamide adenine dinucleotide reduced + 3 Ocopentanoyl CoA  (cytosol)
   Genes: PP_2214 or PP_2136

55. maltokinase
   ATP + Maltose -> ADP + H + Maltose 1 phosphate  (cytosol)
   Genes: PP_4059

56. ornithine carbamoyltransferase irreversible
   Ornithine + Carbamoyl_phosphate -> H + Phosphate + L_Citrulline  (cytosol)
   Genes: PP_1079

57. Octadecenoyl coa cis trans isomerization
   Octadecenoyl CoA n C181CoA -> trans Octadec 2 enoyl CoA  (cytosol)
   Genes: PP_2136

58. 2 oxopent 4 enoate hydratase m xylene
   H2O + 2 Hydroxy 2 4 pentadienoate -> 4 Hydroxy 2 oxovalerate  (cytosol)
   Genes: pWW0_094 Closed in the default model.

59. 4 hydroxy 2 oxopentanoate aldolase m xylene
   4 Hydroxy 2 oxovalerate -> Pyruvate + Acetaldehyde  (cytosol)
   Genes: pWW0_092 Closed in the default model.

60. Rubredoxin oxidoreductase reversible
   Nicotinamide adenine dinucleotide reduced + 2 rubredoxin_oxidized <-> H + NAD+ + 2 rubredoxin_reduced  (cytosol)
   Genes: PP_5371 or (PP_5315 and PP_5314)

61. uricase
   H2O + O2 + Urate -> H + Hydrogen_peroxide + 5_Hydroxyisourate  (cytosol)
   Genes: PP_3099

62. hydroxyisourate hydrolase
   H2O + 5_Hydroxyisourate <-> 5 Hydroxy 2 oxo 4 ureido 2 5 dihydro 1H imidazole 5 carboxylate  (cytosol)
   Genes: PP_4285

63. 2 oxo 4 hydroxy 4 carboxy 5 ureidoimidazoline decarboxylase
   H + 5 Hydroxy 2 oxo 4 ureido 2 5 dihydro 1H imidazole 5 carboxylate -> CO2 + Allantoin  (cytosol)
   Genes: PP_4287

64. PET Hydrolase
   H2O + Poly ethylene terephthalate (monomer) -> H + Glycol + Terephthalate  (extracellular space)

65. Terephthalate 1,2-dioxygenase
   H + O2 + Nicotinamide adenine dinucleotide reduced + Terephthalate -> NAD+ + (3S,4R)-3,4-dihydroxycyclohexa-1,5-diene-1,4-dicarboxylate  (cytosol)

66. (1R,2S)-1,2-dihydroxy-3,5-cyclohexadiene-1,4-dicarboxylate dehydrogenase
   H2O + NAD+ + (3S,4R)-3,4-dihydroxycyclohexa-1,5-diene-1,4-dicarboxylate -> H + Nicotinamide adenine dinucleotide reduced + 3 4 Dihydroxybenzoate + Bicarbonate  (cytosol)

67. carboxylic acid dissociation
   H + Bicarbonate <-> carbonic_acid  (cytosol)
   Genes: PP_s0001

68. PU hydrolase
   3 H2O + Polyurethane -> 2 H + Glycol + Adipic acid + 1,4-butanediol + 4,4'-Methylene diphenyl isocyanate  (extracellular space)

69. 1,4 butanediol dehydrogenase
   NADP+ + 1,4-butanediol -> H + Nicotinamide adenine dinucleotide phosphate reduced + 4-hydroxybutiryaldehyde  (cytosol)

70. 4-hydroxybutiryaldehyde dehydrogenase
   H2O + NADP+ + 4-hydroxybutiryaldehyde -> 2 H + Nicotinamide adenine dinucleotide phosphate reduced + 4-hydroxybutanoate  (cytosol)

71. 4-hydroxybutyrate dehydrogenase
   NAD+ + 4-hydroxybutanoate -> H + Nicotinamide adenine dinucleotide reduced + Succinic_semialdehyde  (cytosol)

72. 4,4'-Methylene diphenyl isocyanate Cyanase
   4,4'-Methylene diphenyl isocyanate -> Diphenylmethane + Cyanate  (cytosol)

73. Diphenylmethane dioxygenase
   H + O2 + Nicotinamide adenine dinucleotide reduced + Diphenylmethane -> NAD+ + 3-Benzylcyclohexa-3,5-diene-1,2-diol  (cytosol)

74. 3-Benzylcyclohexa-3,5-diene-1,2-diol dehydrogenase
   NAD+ + 3-Benzylcyclohexa-3,5-diene-1,2-diol -> H + Nicotinamide adenine dinucleotide reduced + 2,3-Dihydroxydiphenyl-metane  (cytosol)

75. 2,3-Dihydroxydiphenyl-metane 1,2 dioxygenase
   O2 + 2,3-Dihydroxydiphenyl-metane -> H + 2-Hydroxy-6-oxo-7-phenylhepta-2,4-dienoic acid (7-Phenyl HODA)  (cytosol)

76. 7-Phenyl HODA hydrolase
   H2O + 2-Hydroxy-6-oxo-7-phenylhepta-2,4-dienoic acid (7-Phenyl HODA) -> H + 2 Oxopent 4 enoate + Phenylacetic_acid  (cytosol)

77. phosphoadenylyl selenate reductase glutaredoxin
   3 Phosphoadenylylselenate + glutaredoxin reduced -> 2 H + Adenosine 3 5 bisphosphate + selenite + glutaredoxin oxidized  (cytosol)
   Genes: (PP_2328 and PP_2958) or (PP_2328 and PP_5054)

78. glutaredoxin reductase, EC 1.8.4.2
   glutaredoxin oxidized + 2 Reduced_glutathione -> glutaredoxin reduced + Oxidized_glutathione  (cytosol)
   Genes: PP_5054 or PP_2958

79. glutamate dehydrogenase NAD
   H2O + NAD+ + L_Glutamate <-> H + Ammonium + Nicotinamide adenine dinucleotide reduced + 2_Oxoglutarate  (cytosol)
   Genes: PP_2080

80. prephenate transaminase
   2_Oxoglutarate + L_Arogenate <-> H + L_Glutamate + Prephenate  (cytosol)
   Genes: PP_3590 or PP_1972